S74_minglc_871_04-11-2021 (andreas-wagner-uzh/community-assembly-2022): Glycine, serine and threonine metabolism
Organism: an organism or community that the file does not name
6 reactions.
The model file names no subsystems; reactions are grouped by the subsystem or pathway that their identifiers have in BiGG, VMH, KEGG or MetaCyc, so a group may be only a fragment of its pathway.

1. L-Serine hydro-lyase (adding homocysteine) (R00891)
   L-Serine + H2S -> H2O + L-Cysteine  (cytosol)

2. L-Serine:pyruvate aminotransferase (R00585)
   Pyruvate + L-Serine <-> L-Alanine + hpyr  (cytosol)

3. Succinyl-CoA:glycine C-succinyl-transferase(decarboxylating) (R00830)
   Glycine + Succinyl-CoA -> CoA + CO2 + 5aop  (cytosol)

4. Aminoacetic acid:oxygen oxidoreductase (deaminating) (R00366)
   H2O + O2 + Glycine -> NH3 + H2O2 + glx  (cytosol)

5. L-Arginine:glycine amidinotransferase (R00565)
   Glycine + L-Arginine -> Ornithine + Glycocyamine  (cytosol)

6. L-2-Amino-3-hydroxypropionic acid racemase (R00589)
   L-Serine <-> ser-D  (cytosol)